Organism: Mus musculus
Category: Metabolite Pathway / Metabolic

## Description
A triglyceride (TG, triacylglycerol, TAG, or triacylglyceride) is an ester derived from glycerol and three fatty acids. Triglycerides are the main constituents of body fat in humans and other animals, as well as vegetable fat. They are also present in the blood to enable the bidirectional transference of adipose fat and blood glucose from the liver, and are a major component of human skin oils. (Wikipedia) De novo biosynthesis of triglycerides is also known as the phosphatidic acid pathway, and it is mainly associated with the liver and adipose tissue. All membrane-localized enzymes are coloured dark green in the image. First, dihydroxyacetone phosphate (or glycerone phosphate) from glycolysis is used by the cytosolic enzyme glycerol-3-phosphate dehydrogenase [NAD(+)] to synthesize sn-glycerol 3-phosphate. Second, the mitochondrial outer membrane enzyme glycerol-3-phosphate acyltransferase esterifies an acyl-group to the sn-1 position of sn-glycerol 3-phosphate to form 1-acyl-sn-glycerol 3-phosphate (lysophosphatidic acid or LPA). The next three steps are localized to the endoplasmic reticulum membrane. The enzyme 1-acyl-sn-glycerol-3-phosphate acyltransferase converts LPA into phosphatidic acid (1,2-diacyl-sn-glycerol 3-phosphate) by esterifying an acyl-group to the sn-2 position of the glycerol backbone. Next, magnesium-dependent phosphatidate phosphatase catalyzes the conversion of phosphatidic acid into diacylglycerol. Last, the enzyme diacylglycerol O-acyltransferase synthesizes triacylglycerol from diacylglycerol and a fatty acyl-CoA.

## Reactions among these elements
1. Dihydroxyacetone phosphate + NADH => Glycerol 3-phosphate + NAD; catalysed by Glycerol-3-phosphate dehydrogenase [NAD(+)], cytoplasmic (Gpd1)
2. Anteisoheneicosanoyl-CoA + Glycerol 3-phosphate => Coenzyme A + LysoPA(a-21:0/0:0); catalysed by Glycerol-3-phosphate acyltransferase (Gpam)
3. LysoPA(a-21:0/0:0) + Nonadecanoyl-CoA => Coenzyme A + PA(a-21:0/19:0); catalysed by 1-Acyl-sn-glycerol-3-phosphate acyltransferase
4. PA(a-21:0/19:0) + Water => DG(a-21:0/19:0/0:0) + Phosphate; catalysed by Phosphatidate phosphatase
5. DG(a-21:0/19:0/0:0) + Isooctadecanoyl-CoA => TG(a-21:0/19:0/i-18:0) + Coenzyme A; catalysed by Diacylglycerol O-acyltransferase

## Proteins
Glycerol-3-phosphate dehydrogenase [NAD(+)], cytoplasmic (Gpd1, P13707)

## Metabolites
Anteisoheneicosanoyl-CoA; Coenzyme A; DG(a-21:0/19:0/0:0); Dihydroxyacetone phosphate; Glycerol 3-phosphate; Hydrogen Ion; Isooctadecanoyl-CoA; LysoPA(a-21:0/0:0); NAD; NADH; Nonadecanoyl-CoA; PA(a-21:0/19:0); Phosphate; TG(a-21:0/19:0/i-18:0); Water

## References
PMID 3027100, PMID 3755721, PMID 3015943, PMID 1721057, PMID 16682971, PMID 16141072, PMID 9299423, PMID 14656967, PMID 15367102, PMID 11792863, PMID 11138012, PMID 9789033

Pathway: De Novo Triacylglycerol Biosynthesis TG(a-21:0/19:0/i-18:0) (SMP0146268)